AGORA2 Salmonella enterica subsp enterica serovar Agona str 38 O 03: N-glycan degradation
Organism: Salmonella enterica subsp enterica serovar Agona str 38 O 03
7 reactions and 8 genes.

reaction | equation | compartment | EC | gene rule | PMID
CMP-N-acetylneuraminate:alpha-N-acetylneuraminyl-2,3-beta-D-galactoside alpha-2,8-N-acetylneuraminyltransferase | CMP-N-acetyl-beta-neuraminate(2-) + alpha-N-acetylneuraminosyl-(2->3)-beta-D-galactosyl-(1->4)-beta-D-glucosylceramide(1-) <=> CMP + GD3 + H+ | cytosol | - | SA38_RS19280 or WP_000348074.1 | -
CMP-N-acetylneuraminate:alpha-N-acetylneuraminyl-2,3-beta-D-galactoside alpha-2,8-N-acetylneuraminyltransferase | alpha-N-Acetylneuraminyl-2,3-beta-D-galactosyl-R + CMP-N-acetyl-beta-neuraminate(2-) <=> alpha-N-Acetylneuraminyl-2,8-alpha-N-acetylneuraminyl-2,3-beta-D- galactosyl-R + CMP + H+ | cytosol | - | SA38_RS19280 or WP_000348074.1 | -
Acylneuraminyl hydrolase | N-acetylneuraminate + GT1b <=> GQ1 + H2O | cytosol | - | WP_000871527.1 or SA38_RS24155 | -
Acylneuraminyl hydrolase | N-acetylneuraminate + D-galactosyl-N-acylsphingosine + H+ <=> N-Acetylneuraminyl-Galactosylceramide + H2O | cytosol | - | WP_000871527.1 or SA38_RS24155 | -
beta-L-galactose-1-phosphate phosphohydrolase | D-galactopyranose 1-phosphate + H2O <=> L-Galactose + phosphate | cytosol | - | WP_000830109.1 | -
Dolichyl-beta-D-mannosyl-phosphate dolichylphosphohydrolase | Dolichyl phosphate D-mannose, human liver homolog + 10 H2O <=> dolichyl phosphate(2-) + 10 H+ + 10 D-Mannose | cytosol | - | WP_000595626.1 | -
UDP-alpha-D-galactose:D-galactosyl-(1->4)-beta-D-glucosyl-R 3-beta-galactosyltransferase | D-Galactosyl-1,4-beta-D-glucosyl-R + UDP-D-galactose(2-) <=> D-Galactosyl-1,3-beta-D-galactosyl-1,4-beta-D-glucosyl-R + H+ + UDP | cytosol | - | WP_000741214.1 or SA38_RS27495 | -

Genes: SA38_RS19280, WP_000348074.1, WP_000871527.1, SA38_RS24155, WP_000830109.1, WP_000595626.1, WP_000741214.1, SA38_RS27495